Glycine, serine and threonine metabolism in an organism or community that the file does not name
Subsystem of Skeletal Muscle ['T1(81398)'] (ACabbia/tissueModels-distance), a genome-scale metabolic model of an organism or community that the file does not name. It holds 5 reactions and 6 genes.
The model file names no subsystems; reactions are grouped by the subsystem or pathway that their identifiers have in BiGG, VMH, KEGG or MetaCyc, so a group may be only a fragment of its pathway.

1. glycine hydroxymethyltransferase, reversible, mitochondrial (GHMT2rm), EC 2.1.2.1
   L-serine + (6S)-5,6,7,8-tetrahydrofolate(2-) <=> glycine + water + (6R)-5,10-methylenetetrahydrofolate(2-)  (mitochondrion)
   Genes: HGNC:10850 or HGNC:10852

2. 5-aminolevulinate synthase (ALASm), EC 2.3.1.37
   glycine + proton + succinyl-CoA(5-) => 5-aminolevulinic acid + carbon dioxide + coenzyme A(4-)  (mitochondrion)
   Genes: HGNC:396 or HGNC:397 or HGNC:4188

3. glycine C-acetyltransferase (GLYATm), EC 2.3.1.29, 2.3.1.37
   acetyl-CoA(4-) + glycine <=> L-2-amino-3-oxobutanoic acid + coenzyme A(4-)  (mitochondrion)
   Genes: HGNC:4188

4. glycine oxidase, perixosomal (GLYOp), EC 1.4.3.19, 1.4.3.3
   glycine + water + dioxygen => glyoxylate + hydrogen peroxide + ammonium  (peroxisome)

5. serine-pyruvate aminotransferase (irreversible), peroxisomal (SPTix), EC 2.6.1.51
   pyruvate + L-serine => L-alanine + 3-hydroxypyruvate  (peroxisome)
   Genes: HGNC:341

Genes: HGNC:396, HGNC:397, HGNC:4188, HGNC:10850, HGNC:10852, HGNC:341